Purine synthesis in Enterococcus faecalis S613
Subsystem of AGORA2 Enterococcus faecalis S613, a genome-scale metabolic model of Enterococcus faecalis S613, version 2.01. It holds 11 reactions and 13 genes.

- N6-(1,2-Dicarboxyethyl)-AMP ⇌ AMP + Fumarate in the cytosol. adenylsuccinate lyase (EC 4.3.2.2), encoded by (HMPREF9376_RS07060 or WP_002356808.1) or (HMPREF9376_RS07060 or WP_002356808.1). Rhea 16856; KEGG R01083; MetaNetX MNXR95493.
- (S)-2-[5-Amino-1-(5-phospho-D-ribosyl)imidazole-4-carboxamido]succinate ⇌ 5-Amino-1-(5-Phospho-D-ribosyl)imidazole-4-carboxamide + Fumarate in the cytosol. adenylosuccinate lyase (EC 4.3.2.2), encoded by (WP_002356808.1 or HMPREF9376_RS07060) or (HMPREF9376_RS07060 or WP_002356808.1). MetaNetX MNXR95494.
- 10-Formyltetrahydrofolate + 5-Amino-1-(5-Phospho-D-ribosyl)imidazole-4-carboxamide ⇌ 5-Formamido-1-(5-phospho-D-ribosyl)imidazole-4-carboxamide + 5,6,7,8-Tetrahydrofolate in the cytosol. Phosphoribosylaminoimidazolecarboxamide Formyltransferase (EC 2.1.2.3), encoded by 699185.3.2141_12.peg. Rhea 22195; KEGG R04560; MetaNetX MNXR95639.
- H2O + IMP ⇌ 5-Formamido-1-(5-phospho-D-ribosyl)imidazole-4-carboxamide in the cytosol. IMP Cyclohydrolase (EC 2.1.2.3, 3.5.4.10), encoded by 699185.3.2141_12.peg. Rhea 18448; KEGG R01127; MetaNetX MNXR100783.
- L-glutamine + H2O + 5-Phospho-alpha-D-ribose 1-diphosphate → L-glutamate + Diphosphate + 5-Phospho-beta-D-ribosylamine in the cytosol. Glutamine Phosphoribosyldiphosphate Amidotransferase (EC 2.4.2.14), encoded by 699185.3.2144.peg. Rhea 14908; KEGG R01072; MetaNetX MNXR100287.
- ATP + Glycine + 5-Phospho-beta-D-ribosylamine → ADP + N1-(5-Phospho-D-ribosyl)glycinamide + H+ + phosphate in the cytosol. phosphoribosylglycinamide synthetase (EC 6.3.4.13), encoded by 699185.3.2140.peg. MetaNetX MNXR69784.
- 10-Formyltetrahydrofolate + N1-(5-Phospho-D-ribosyl)glycinamide → N2-Formyl-N1-(5-phospho-D-ribosyl)glycinamide + H+ + 5,6,7,8-Tetrahydrofolate in the cytosol. phosphoribosylglycinamide formyltransferase, irreversible (EC 2.1.2.2), encoded by 699185.3.2142_3.peg. MetaNetX MNXR2551.
- ATP + N2-Formyl-N1-(5-phospho-D-ribosyl)glycinamide + L-glutamine + H2O → ADP + 2-(Formamido)-N1-(5-phospho-D-ribosyl)acetamidine + L-glutamate + H+ + phosphate in the cytosol. Phosphoribosylformylglycinamidine Synthase (EC 6.3.5.3), encoded by 699185.3.2145_5.peg or 699185.3.2146_6.peg or 699185.3.2147_7.peg. MetaNetX MNXR103165.
- ATP + 2-(Formamido)-N1-(5-phospho-D-ribosyl)acetamidine → ADP + 5-amino-1-(5-phospho-D-ribosyl)imidazole + 2 H+ + phosphate in the cytosol. phosphoribosylaminoimidazole synthase (EC 6.3.3.1), encoded by 699185.3.2143_8.peg. MetaNetX MNXR103157.
- 5-amino-1-(5-phospho-D-ribosyl)imidazole + ATP + Bicarbonate → 5-amino-1-(5-phospho-D-ribosyl)imidazole-4-carboxylate + ADP + H+ + phosphate in the cytosol. Phosphoribosylaminoimidazole carboxylase (EC 4.1.1.21), encoded by 699185.3.2149_9.peg or 699185.3.654_15.peg. MetaNetX MNXR79878.
- 5-amino-1-(5-phospho-D-ribosyl)imidazole-4-carboxylate + L-aspartate + ATP → (S)-2-[5-Amino-1-(5-phospho-D-ribosyl)imidazole-4-carboxamido]succinate + ADP + H+ + phosphate in the cytosol. phosphoribosylaminoimidazolesuccinocarboxamide synthase (EC 6.3.2.6), encoded by 699185.3.2148_10.peg. MetaNetX MNXR103158.

Genes: HMPREF9376_RS07060, WP_002356808.1, 699185.3.2141_12.peg, 699185.3.2149_9.peg, 699185.3.654_15.peg, 699185.3.2142_3.peg, 699185.3.2144.peg, 699185.3.2140.peg, 699185.3.2143_8.peg, 699185.3.2148_10.peg, 699185.3.2145_5.peg, 699185.3.2146_6.peg, 699185.3.2147_7.peg